One subsystem of P3_H11 (Mvgnu/glyclact), a genome-scale metabolic model of an organism or community that the file does not name: 8 reactions and 3 genes.
The model file names no subsystems; reactions are grouped by the subsystem or pathway that their identifiers have in BiGG, VMH, KEGG or MetaCyc, so a group may be only a fragment of its pathway.

- N-Acetyl-D-mannosamine + H2O + Phosphoenolpyruvate <-> N-Acetylneuraminate + Phosphate in the cytosol. N-Acetylneuraminate pyruvate-lyase (EC 2.5.1.56), no gene assigned.
- H2O + Two linked disacharide pentapeptide and tripeptide murein units (uncrosslinked, middle of chain) -> D-Alanine + Two linked disacharide tetrapeptide and tripeptide murein units (uncrosslinked, middle of chain) in the periplasm. Murein D,D-carboxypeptidase (murein5p3p) (periplasm) (EC 3.4.16.4), encoded by FBBCLEJG_01141 or FBBCLEJG_02578.
- 2 Undecaprenyl-diphospho-N-acetylmuramoyl-(N-acetylglucosamine)-L-ala-D-glu-meso-2,6-diaminopimeloyl-D-ala-D-ala [cytosol] -> 2 H+ [cytosol] + Two linked disacharide pentapeptide murein units (uncrosslinked, middle of chain) [periplasm] + 2 Undecaprenyl diphosphate [cytosol]. Murein polymerizing transglycosylase, encoded by FBBCLEJG_01618.
- Two linked disacharide pentapeptide murein units (uncrosslinked, middle of chain) -> D-Alanine + Two disacharide linked murein units, pentapeptide crosslinked tetrapeptide (A2pm->D-ala) (middle of chain) in the periplasm. Murein crosslinking transpeptidase 1A:(A2pm->D-ala) (periplasm), no gene assigned.
- H2O + Two disacharide linked murein units, pentapeptide crosslinked tetrapeptide (A2pm->D-ala) (middle of chain) -> D-Alanine + Two disacharide linked murein units, tetrapeptide corsslinked tetrapeptide (A2pm->D-ala) (middle of chain) in the periplasm. Murein D,D-carboxypeptidase (murein5px4p) (periplasm) (EC 3.4.16.4), encoded by FBBCLEJG_01141 or FBBCLEJG_02578.
- Two linked disacharide pentapeptide murein units (uncrosslinked, middle of chain) -> D-Alanyl-D-alanine + Two disacharide linked murein units, pentapeptide corsslinked tripeptide (A2pm->A2pm) (middle of chain) in the periplasm. Murein crosslinking transpeptidase 1B:(A2pm->A2pm) (periplasm), no gene assigned.
- H2O + Two linked disacharide pentapeptide murein units (uncrosslinked, middle of chain) -> D-Alanine + Two linked disacharide pentapeptide and tetrapeptide murein units (uncrosslinked, middle of chain) in the periplasm. Murein D,D-carboxypeptidase (murein5p5p) (periplasm) (EC 3.4.16.4), encoded by FBBCLEJG_01141 or FBBCLEJG_02578.
- H2O + Two linked disacharide pentapeptide and tetrapeptide murein units (uncrosslinked, middle of chain) -> D-Alanine + Two linked disacharide tetrapeptide murein units (uncrosslinked, middle of chain) in the periplasm. Murein D,D-carboxypeptidase (murein5p4p) (periplasm) (EC 3.4.16.4), encoded by FBBCLEJG_01141 or FBBCLEJG_02578.

Genes: FBBCLEJG_01141, FBBCLEJG_02578, FBBCLEJG_01618

Subsystem: Murein Biosynthesis